One subsystem of Rectum.out.p_ctg.gfa.seq.fa.len.circular.fa.143 (ParkinsonLab/ChickenGIT_modeling), a genome-scale metabolic model of an organism or community that the file does not name: 11 reactions and 2 genes.

1. Adenosine:phosphate alpha-D-ribosyltransferase, EC 2.4.2.1
   Phosphate + Adenosine ⇌ Ribose 1-phosphate + Adenine  (cytosol)
   Genes: Rectum_out_p_ctg_gfa_seq_fa_len_circular_1139362_1140063

2. Deoxyadenosine:orthophosphate ribosyltransferase, EC 2.4.2.1
   Phosphate + Deoxyadenosine ⇌ Adenine + deoxyribose-1-phosphate  (cytosol)
   Genes: Rectum_out_p_ctg_gfa_seq_fa_len_circular_1139362_1140063

3. Deoxyguanosine:orthophosphate ribosyltransferase, EC 2.4.2.2, 2.4.2.4
   Phosphate + Deoxyguanosine ⇌ deoxyribose-1-phosphate + Guanine  (cytosol)
   Genes: Rectum_out_p_ctg_gfa_seq_fa_len_circular_1139362_1140063 or Rectum_out_p_ctg_gfa_seq_fa_len_circular_237673_238911

4. guanosine:phosphate alpha-D-ribosyltransferase, EC 2.4.2.1
   Phosphate + Guanosine ⇌ Ribose 1-phosphate + Guanine  (cytosol)
   Genes: Rectum_out_p_ctg_gfa_seq_fa_len_circular_1139362_1140063

5. inosine:phosphate alpha-D-ribosyltransferase, EC 2.4.2.1
   Phosphate + Inosine ⇌ Ribose 1-phosphate + HYXN  (cytosol)
   Genes: Rectum_out_p_ctg_gfa_seq_fa_len_circular_1139362_1140063

6. Deoxyinosine:orthophosphate ribosyltransferase, EC 2.4.2.2, 2.4.2.4
   Phosphate + Deoxyinosine ⇌ deoxyribose-1-phosphate + HYXN  (cytosol)
   Genes: Rectum_out_p_ctg_gfa_seq_fa_len_circular_1139362_1140063 or Rectum_out_p_ctg_gfa_seq_fa_len_circular_237673_238911

7. deoxyuridine:orthophosphate 2-deoxy-D-ribosyltransferase, EC 2.4.2.2, 2.4.2.4
   Phosphate + Deoxyuridine ⇌ Uracil + deoxyribose-1-phosphate  (cytosol)
   Genes: Rectum_out_p_ctg_gfa_seq_fa_len_circular_1139362_1140063 or Rectum_out_p_ctg_gfa_seq_fa_len_circular_237673_238911

8. purine-nucleoside:phosphate ribosyltransferase, EC 2.4.2.1
   Phosphate + Nebularine ⇌ Ribose 1-phosphate + Purine  (cytosol)
   Genes: Rectum_out_p_ctg_gfa_seq_fa_len_circular_1139362_1140063

9. N-Ribosylnicotinamide:orthophosphate ribosyltransferase, EC 2.4.2.1
   Phosphate + N-Ribosylnicotinamide → H+ + Ribose 1-phosphate + Nicotinamide  (cytosol)
   Genes: Rectum_out_p_ctg_gfa_seq_fa_len_circular_1139362_1140063

10. Nicotinate D-ribonucleoside:orthophosphate ribosyltransferase, EC 2.4.2.1
   Phosphate + Nicotinate D-ribonucleoside → H+ + Ribose 1-phosphate + Niacin  (cytosol)
   Genes: Rectum_out_p_ctg_gfa_seq_fa_len_circular_1139362_1140063

11. Xanthosine:orthophosphate ribosyltransferase, EC 2.4.2.1
   Phosphate + Xanthosine → Ribose 1-phosphate + XAN  (cytosol)
   Genes: Rectum_out_p_ctg_gfa_seq_fa_len_circular_1139362_1140063

Subsystem: guanosine nucleotides degradation III